Tyrosine Biosynthesis (PW300296)

Organism: Prevotella ruminicola 23
Category: Metabolic
Propagated by homology from PW000806

Description
Tyrosine is one of the amino acid used in protein synthesis. The tyrosine biosynthesis pathways is connected with the chorismate biosynthesis pathway. Chorismate biosynthesis produce the chorismate, which can further be converted to prephenate by T-protein. Combined with cofactor, NAD, prephenate has been further converted to 4-Hydroxyphenylpyruvic acid by T-protein with generated NADH and carbon dioxide. Tyrosine aminotransferase catalyzes 4-Hydroxyphenylpyruvic acid to tyrosine, and also converts glutamic acid to oxoglutaric acid. Tyrosine will be further catalyzed into various molecules such as 2-iminoacetate, p-Cresol, 5'Deoxyadenosine and L-Methionine; or it will be exported from cell via the lysine exporter.